One subsystem of halo_metacyc_kegg (Halo-GEM), a genome-scale metabolic model of an organism that the file does not name: 12 reactions and 14 genes.

- 2-phospho-D-glycerate <=> phosphoenolpyruvate + H2O in the system. phosphoglycerate enolase;phosphopyruvate hydratase (EC 4.2.1.11), encoded by TD01GL000733.
- ATP + pyruvate + H2O <=> AMP + phosphoenolpyruvate + 2 H+ + phosphate in the system. phosphoenolpyruvate synthetase;pyruvate, water dikinase (EC 2.7.9.2), encoded by TD01GL001683.
- (S)-malate + NAD+ => CO2 + NADH + pyruvate in the system. malic enzyme (NAD);NAD+-dependent malate dehydrogenase;malate dehydrogenase, NAD-requiring (EC 1.1.1.38), encoded by TD01GL003214.
- 2-phospho-D-glycerate <=> 3-phospho-D-glycerate in the system. 2,3-bisphosphoglycerate-independent phosphoglycerate mutase;2,3-bisphosphoglycerate-dependent phosphoglycerate mutase;cofactor-independent phosphoglycerate mutase (EC 5.4.2.12), encoded by TD01GL000030.
- ATP + 3-phospho-D-glycerate <=> ADP + 3-phospho-D-glyceroyl phosphate in the system. phosphoglycerate kinase;3-phosphoglycerate kinase (EC 2.7.2.3), encoded by TD01GL000049.
- D-glyceraldehyde 3-phosphate + NAD+ + phosphate <=> 3-phospho-D-glyceroyl phosphate + NADH + H+ in the system. glyceraldehyde-3-phosphate dehydrogenase;NAD-dependent glyceraldehyde-3-phosphate dehydrogenase;glyceraldehyde 3-phosphate dehydrogenase;NAD+-dependent glyceraldehyde-3-phosphate dehydrogenase (EC 1.2.1.12), encoded by TD01GL001290 or TD01GL001582.
- D-glucose-6-phosphate <=> beta-D-fructofuranose 6-phosphate in the system. glucose-6-phosphate isomerase;phosphoglucose isomerase;phosphohexose isomerase;glucose 6-phosphate isomerase;Glucose-6-phosphate isomerase (EC 5.3.1.9), encoded by TD01GL001404 or TD01GL002404.
- (S)-malate + NAD+ <=> NADH + oxaloacetate + H+ in the system. malate dehydrogenase;malate dehydrogenase (NAD-linked);malate dehydrogenase (NAD) (EC 1.1.1.37), encoded by TD01GL002551.
- ATP + oxaloacetate => ADP + CO2 + phosphoenolpyruvate in the system. phosphoenolpyruvate carboxykinase (ATP) (EC 4.1.1.49), encoded by TD01GL002559.
- (S)-malate + NADP+ => CO2 + NADPH + pyruvate in the system. malate dehydrogenase (oxaloacetate-decarboxylating) (NADP+) (EC 1.1.1.40), encoded by TD01GL003103.
- beta-D-fructose 1,6-bisphosphate <=> glycerone phosphate + D-glyceraldehyde 3-phosphate in the system. fructose-1,6-bisphosphate aldolase;D-fructose-1,6-bisphosphate D-glyceraldehyde-3-phosphate-lyase (glycerone-phosphate-forming);fructose bisphosphate aldolase;fructose-bisphosphate aldolase;D-fructose 1,6-bisphosphate aldolase (EC 4.1.2.13), encoded by TD01GL000048.
- D-glyceraldehyde 3-phosphate <=> glycerone phosphate in the system. triosephosphate isomerase;D-glyceraldehyde-3-phosphate aldose-ketose-isomerase;triose phosphate isomerase;triose-phosphate isomerase (EC 5.3.1.1), encoded by TD01GL000357.

Subsystem: gluconeogenesis I